Pathway: Lipopolysaccharide biosynthesis - Citrobacter sp. LUTT5
KEGG pathway citr00540
Organism: Citrobacter sp. LUTT5 (Prokaryotes > Bacteria > Enterobacteria > Citrobacter)
Derived from the reference map by orthology, which does not show that the pathway is active here.
Only part of this genome's gene assignments is listed here.
Class: Metabolism > Glycan biosynthesis and metabolism

KDO2-lipid A biosynthesis, Raetz pathway, LpxL-LpxM type (module M00060, complete in this genome)
(1) UDP-N-acetyl-alpha-D-glucosamine => UDP-3-O-(3-hydroxytetradecanoyl)-N-acetylglucosamine. (3R)-3-Hydroxytetradecanoyl-[acyl-carrier protein] + UDP-N-acetyl-alpha-D-glucosamine <=> Acyl-carrier protein + UDP-3-O-(3-hydroxytetradecanoyl)-N-acetylglucosamine (R04567, EC 2.3.1.129). Catalysed by UDP-N-acetylglucosamine acyltransferase: lpxA (GUC46_19320).
(2) UDP-3-O-(3-hydroxytetradecanoyl)-N-acetylglucosamine => UDP-3-O-(3-hydroxytetradecanoyl)-D-glucosamine. UDP-3-O-(3-hydroxytetradecanoyl)-N-acetylglucosamine + H2O <=> UDP-3-O-(3-hydroxytetradecanoyl)-D-glucosamine + Acetate (R04587, EC 3.5.1.108). Catalysed by UDP-3-O-[3-hydroxymyristoyl] N-acetylglucosamine deacetylase: lpxC (GUC46_19800).
(3) UDP-3-O-(3-hydroxytetradecanoyl)-D-glucosamine => UDP-2,3-bis(3-hydroxytetradecanoyl)glucosamine. UDP-3-O-(3-hydroxytetradecanoyl)-D-glucosamine + (3R)-3-Hydroxytetradecanoyl-[acyl-carrier protein] <=> UDP-2,3-bis(3-hydroxytetradecanoyl)glucosamine + Acyl-carrier protein (R04550, EC 2.3.1.191). Catalysed by UDP-3-O-[3-hydroxymyristoyl] glucosamine N-acyltransferase: lpxD (GUC46_19330).
(4) UDP-2,3-bis(3-hydroxytetradecanoyl)glucosamine => Lipid X. UDP-2,3-bis(3-hydroxytetradecanoyl)glucosamine + H2O <=> UMP + Lipid X (R04549, EC 3.6.1.54). Catalysed by UDP-2,3-diacylglucosamine hydrolase: lpxH (GUC46_17265).
(5) UDP-2,3-bis(3-hydroxytetradecanoyl)glucosamine + Lipid X => Lipid A disaccharide. UDP-2,3-bis(3-hydroxytetradecanoyl)glucosamine + Lipid X <=> UDP + Lipid A disaccharide (R04606, EC 2.4.1.182). Catalysed by lipid-A-disaccharide synthase: lpxB (GUC46_19315).
(6) Lipid A disaccharide => 2,3,2'3'-Tetrakis(3-hydroxytetradecanoyl)-D-glucosaminyl-1,6-beta-D-glucosamine 1,4'-bisphosphate. ATP + Lipid A disaccharide <=> ADP + 2,3,2'3'-Tetrakis(3-hydroxytetradecanoyl)-D-glucosaminyl-1,6-beta-D-glucosamine 1,4'-bisphosphate (R04657, EC 2.7.1.130). Catalysed by tetraacyldisaccharide 4'-kinase: lpxK (GUC46_15365).
(7) 2,3,2'3'-Tetrakis(3-hydroxytetradecanoyl)-D-glucosaminyl-1,6-beta-D-glucosamine 1,4'-bisphosphate => 3-Deoxy-D-manno-octulosonyl-lipid IV(A). Reaction R04658.
(8) 3-Deoxy-D-manno-octulosonyl-lipid IV(A) => KDO2-lipid IVA. Reaction R05074.
(9) KDO2-lipid IVA => Lauroyl-KDO2-lipid IV(A). Dodecanoyl-[acyl-carrier protein] + KDO2-lipid IVA <=> Lauroyl-KDO2-lipid IV(A) + Acyl-carrier protein (R05146, EC 2.3.1.241). Catalysed by Kdo2-lipid IVA lauroyltransferase/acyltransferase: lpxL (GUC46_14805).
(10) Lauroyl-KDO2-lipid IV(A) => KDO2-lipid A. Tetradecanoyl-[acp] + Lauroyl-KDO2-lipid IV(A) <=> KDO2-lipid A + Acyl-carrier protein (R05075, EC 2.3.1.243). Catalysed by lauroyl-Kdo2-lipid IVA myristoyltransferase: lpxM (GUC46_10085).

Further reactions
- 1-Dephospho-KDO2-lipid A => 1-PEtN-KDO2-lipid A. Phosphatidylethanolamine + 1-Dephospho-KDO2-lipid A <=> Diacylglycerol + 1-PEtN-KDO2-lipid A (R12202, EC 2.7.8.43). Catalysed by lipid A ethanolaminephosphotransferase: eptA (GUC46_21815).
- Undecaprenyl phosphate alpha-L-Ara4N + 2,3,2'3'-Tetrakis(3-hydroxytetradecanoyl)-D-glucosaminyl-1,6-beta-D-glucosamine 1,4'-bisphosphate => Lipid IIA. Undecaprenyl phosphate alpha-L-Ara4N + 2,3,2'3'-Tetrakis(3-hydroxytetradecanoyl)-D-glucosaminyl-1,6-beta-D-glucosamine 1,4'-bisphosphate <=> Lipid IIA + di-trans,poly-cis-Undecaprenyl phosphate (R09773, EC 2.4.2.43). Catalysed by 4-amino-4-deoxy-L-arabinose transferase: arnT (GUC46_07710).
- Lipid IIA => Lipid IIB. Palmitoylphosphatidylcholine + Lipid IIA <=> 2-Acyl-sn-glycero-3-phosphocholine + Lipid IIB (R12206, EC 2.3.1.251). Catalysed by lipid IVA palmitoyltransferase: pagp (GUC46_16750).
- 2,3,2'3'-Tetrakis(3-hydroxytetradecanoyl)-D-glucosaminyl-1,6-beta-D-glucosamine 1,4'-bisphosphate => Lipid IVB. Palmitoylphosphatidylcholine + 2,3,2'3'-Tetrakis(3-hydroxytetradecanoyl)-D-glucosaminyl-1,6-beta-D-glucosamine 1,4'-bisphosphate <=> 2-Acyl-sn-glycero-3-phosphocholine + Lipid IVB (R12187, EC 2.3.1.251). Catalysed by lipid IVA palmitoyltransferase: pagp.
- Undecaprenyl phosphate alpha-L-Ara4N + Lipid IVB => Lipid IIB. Undecaprenyl phosphate alpha-L-Ara4N + Lipid IVB <=> Lipid IIB + di-trans,poly-cis-Undecaprenyl phosphate (R12207, EC 2.4.2.43). Catalysed by 4-amino-4-deoxy-L-arabinose transferase: arnT.
- Deacyl-lipid IVA => Deacyl-lipid IVB. Palmitoylphosphatidylcholine + Deacyl-lipid IVA <=> 2-Acyl-sn-glycero-3-phosphocholine + Deacyl-lipid IVB (R12200, EC 2.3.1.251). Catalysed by lipid IVA palmitoyltransferase: pagp.
- KDO2-lipid IVA => (9Z)-Hexadec-9-enoyl-KDO2-lipid IV(A). Hexadecenoyl-[acyl-carrier protein] + KDO2-lipid IVA <=> (9Z)-Hexadec-9-enoyl-KDO2-lipid IV(A) + Acyl-carrier protein (R10906, EC 2.3.1.242). Catalysed by KDO2-lipid IV(A) palmitoleoyltransferase: lpxP (GUC46_07135).
- (9Z)-Hexadec-9-enoyl-KDO2-lipid IV(A) => Palmitoleoyl-myristoyl-KDO2-lipid A. Tetradecanoyl-[acp] + (9Z)-Hexadec-9-enoyl-KDO2-lipid IV(A) <=> Palmitoleoyl-myristoyl-KDO2-lipid A + Acyl-carrier protein (R12197, EC 2.3.1.243). Catalysed by lauroyl-Kdo2-lipid IVA myristoyltransferase: lpxM.
- Undecaprenyl phosphate alpha-L-Ara4N + KDO2-lipid A => alpha-Kdo-(2->4)-alpha-Kdo-(2->6)-[4-P-L-Ara4N]-lipid A. KDO2-lipid A + Undecaprenyl phosphate alpha-L-Ara4N <=> alpha-Kdo-(2->4)-alpha-Kdo-(2->6)-[4-P-L-Ara4N]-lipid A + di-trans,poly-cis-Undecaprenyl phosphate (R09781, EC 2.4.2.43). Catalysed by 4-amino-4-deoxy-L-arabinose transferase: arnT.
- KDO2-lipid A => PEtN-KDO2-lipid A. Phosphatidylethanolamine + KDO2-lipid A <=> 1,2-Diacyl-sn-glycerol + PEtN-KDO2-lipid A (R11204, EC 2.7.8.42). Catalysed by KDO II ethanolaminephosphotransferase: eptB (GUC46_00960).
- KDO2-lipid A => KDO2-lipid A 1-(2-aminoethyl diphosphate). Phosphatidylethanolamine + KDO2-lipid A <=> Diacylglycerol + KDO2-lipid A 1-(2-aminoethyl diphosphate) (R11555, EC 2.7.8.43). Catalysed by lipid A ethanolaminephosphotransferase: eptA.
- KDO2-lipid A 1-(2-aminoethyl diphosphate) => KDO2-lipid A 1,4'-bis(2-aminoethyl diphosphate). Phosphatidylethanolamine + KDO2-lipid A 1-(2-aminoethyl diphosphate) <=> Diacylglycerol + KDO2-lipid A 1,4'-bis(2-aminoethyl diphosphate) (R11557, EC 2.7.8.43). Catalysed by lipid A ethanolaminephosphotransferase: eptA.
- KDO2-lipid A => C16-KDO2-lipid A. Palmitoylphosphatidylcholine + KDO2-lipid A <=> 2-Acyl-sn-glycero-3-phosphocholine + C16-KDO2-lipid A (R12211, EC 2.3.1.251). Catalysed by lipid IVA palmitoyltransferase: pagp.
- Octadecanoyl-[acyl-carrier protein] + H. pylori KDO2-lipid IVA <=> Stearoyl-KDO2-lipid IVA + Acyl-carrier protein (R12193, EC 2.3.1.-). Catalysed by Kdo2-lipid IVA lauroyltransferase/acyltransferase: lpxL.

Other genes on the map
- rfaF (GUC46_00555): lipopolysaccharide heptosyltransferase II [K02843; EC 2.4.99.24]
- GUC46_00545: ligase [K02847; EC 2.4.99.26]
- rfaP (GUC46_00515): lipopolysaccharide core heptose(I) kinase [K02848; EC 2.7.1.235]
- rfaQ (GUC46_00535): lipopolysaccharide heptosyltransferase III [K02849; EC 2.4.99.25]
- waaZ (GUC46_14100): KDO transferase III [K12981; EC 2.4.99.-]
- cptA (GUC46_22760): heptose-I-phosphate ethanolaminephosphotransferase [K19353; EC 2.7.8.-]

Modules complete in this genome
- KDO2-lipid A biosynthesis, Raetz pathway, LpxL-LpxM type (M00060)
